Alanine and aspartate metabolism in Clostridium asparagiforme DSM 15981
Subsystem of AGORA 1.03 Clostridium asparagiforme DSM 15981, a genome-scale metabolic model of Clostridium asparagiforme DSM 15981. It holds 9 reactions and 24 genes.

1. Alanine Racemase (ALAR), EC 5.1.1.1
   L-alanine <=> D-alanine  (cytosol)
   Genes: 518636.5.peg.5633

2. D-alanine--D-alanine ligase (EC 6.3.2.4) (ALAALA)
   2 D-alanine + ATP => ADP + D-Alanyl-D-alanine + H+ + phosphate  (cytosol)
   Genes: 518636.5.peg.4173

3. Argininosuccinate Lyase (ARGSL), EC 4.3.2.1
   N(omega)-(L-Arginino)succinate <=> L-argininium(1+) + Fumarate  (cytosol)
   Genes: 518636.5.peg.1038 or 518636.5.peg.1049 or 518636.5.peg.3309 or 518636.5.peg.3808 or 518636.5.peg.4777

4. argininosuccinate synthase, reversible (ARGSSr)
   L-aspartate(1-) + ATP + L-citrulline <=> AMP + N(omega)-(L-Arginino)succinate + H+ + Diphosphate  (cytosol)
   Genes: 518636.5.peg.3284

5. Asparagine Synthase (Glutamine-Hydrolysing) (ASNS1), EC 6.3.5.4
   L-aspartate(1-) + ATP + L-glutamine + H2O => AMP + L-asparagine + L-glutamate(1-) + H+ + Diphosphate  (cytosol)
   Genes: 518636.5.peg.5622

6. L-Asparagine Amidohydrolase / Cyanoamino Acid Metabolism / Nitrogen Metabolism Ec:3.5.1.1 Ec:3.5.1.38 (r0127)
   L-asparagine + H2O => L-aspartate(1-) + Ammonium  (cytosol)
   Genes: 518636.5.peg.2691 or 518636.5.peg.4623

7. asparagine synthetase (ASNS2), EC 6.3.1.1, 6.3.5.4
   L-aspartate(1-) + ATP + Ammonium => AMP + L-asparagine + H+ + Diphosphate  (cytosol)
   Genes: 518636.5.peg.3097

8. L-aspartase (ASPT), EC 4.3.1.1
   L-aspartate(1-) => Fumarate + Ammonium  (cytosol)
   Genes: 518636.5.peg.182 or 518636.5.peg.3999 or 518636.5.peg.4880 or 518636.5.peg.4881

9. Aspartate Transaminase (ASPTA), EC 2.6.1.1
   2-Oxoglutarate + L-aspartate(1-) <=> L-glutamate(1-) + Oxaloacetate  (cytosol)
   Genes: 518636.5.peg.1003 or 518636.5.peg.20 or 518636.5.peg.3209 or 518636.5.peg.4020 or 518636.5.peg.4107 or 518636.5.peg.5005 or 518636.5.peg.5434 or 518636.5.peg.997

Genes: 518636.5.peg.4173, 518636.5.peg.5633, 518636.5.peg.1038, 518636.5.peg.1049, 518636.5.peg.3309, 518636.5.peg.3808, 518636.5.peg.4777, 518636.5.peg.3284, 518636.5.peg.5622, 518636.5.peg.3097, 518636.5.peg.182, 518636.5.peg.3999, 518636.5.peg.4880, 518636.5.peg.4881, 518636.5.peg.1003, 518636.5.peg.20, 518636.5.peg.3209, 518636.5.peg.4020, 518636.5.peg.4107, 518636.5.peg.5005, 518636.5.peg.5434, 518636.5.peg.997, 518636.5.peg.2691, 518636.5.peg.4623